Cell Envelope Biosynthesis in an organism or community that the file does not name
Subsystem of E_coli_H10407 (behzadk/ParaGEM), a genome-scale metabolic model of an organism or community that the file does not name. It holds 136 reactions and 60 genes.
The model file names no subsystems; reactions are grouped by the subsystem or pathway that their identifiers have in BiGG, VMH, KEGG or MetaCyc, so a group may be only a fragment of its pathway.

reaction | equation | compartment | EC | gene rule | PMID
3-oxoacyl-[acyl-carrier-protein] reductase (n-C4:0) | Acetoacetyl-ACP + H+ + Nicotinamide adenine dinucleotide phosphate - reduced <-> (3R)-3-Hydroxyacyl-[acyl-carrier protein] + Nicotinamide adenine dinucleotide phosphate | cytosol | 1.1.1.100 | CBJ00666_1 or CBJ02597_1 or CBJ04105_1 | -
3-hydroxyacyl-[acyl-carrier-protein] dehydratase (n-C4:0) | (3R)-3-Hydroxyacyl-[acyl-carrier protein] -> But-2-enoyl-[acyl-carrier protein] + H2O | cytosol | 4.2.1.58 | CBI99676_1 or CBJ00533_1 | -
Enoyl-[acyl-carrier-protein] reductase (NADH) (n-C4:0) | But-2-enoyl-[acyl-carrier protein] + H+ + Nicotinamide adenine dinucleotide - reduced -> Butyryl-ACP (n-C4:0ACP) + Nicotinamide adenine dinucleotide | cytosol | 2.3.1.- | CBJ00895_1 | -
3-oxoacyl-[acyl-carrier-protein] synthase (n-C6:0) | Butyryl-ACP (n-C4:0ACP) + H+ + Malonyl-[acyl-carrier protein] -> 3-Oxohexanoyl-[acyl-carrier protein] + Acyl carrier protein + CO2 | cytosol | 2.3.1.86 | CBJ00668_1 or CBJ01964_1 or CBJ02682_1 or CBJ02685_1 | -
3-oxoacyl-[acyl-carrier-protein] reductase (n-C6:0) | 3-Oxohexanoyl-[acyl-carrier protein] + H+ + Nicotinamide adenine dinucleotide phosphate - reduced <-> (R)-3-Hydroxyhexanoyl-[acyl-carrier protein] + Nicotinamide adenine dinucleotide phosphate | cytosol | 2.3.1.86 | CBJ00666_1 or CBJ02597_1 or CBJ04105_1 | -
3-hydroxyacyl-[acyl-carrier-protein] dehydratase (n-C6:0) | (R)-3-Hydroxyhexanoyl-[acyl-carrier protein] -> H2O + Trans-Hex-2-enoyl-[acyl-carrier protein] | cytosol | 4.2.1.59 | CBI99676_1 or CBJ00533_1 | -
Enoyl-[acyl-carrier-protein] reductase (NADH) (n-C6:0) | H+ + Nicotinamide adenine dinucleotide - reduced + Trans-Hex-2-enoyl-[acyl-carrier protein] -> Hexanoyl-ACP (n-C6:0ACP) + Nicotinamide adenine dinucleotide | cytosol | 2.3.1.- | CBJ00895_1 | -
3-oxoacyl-[acyl-carrier-protein] synthase (n-C8:0) | H+ + Hexanoyl-ACP (n-C6:0ACP) + Malonyl-[acyl-carrier protein] -> 3-Oxooctanoyl-[acyl-carrier protein] + Acyl carrier protein + CO2 | cytosol | 2.3.1.86 | CBJ00668_1 or CBJ01964_1 or CBJ02682_1 or CBJ02685_1 | -
3-oxoacyl-[acyl-carrier-protein] reductase (n-C8:0) | 3-Oxooctanoyl-[acyl-carrier protein] + H+ + Nicotinamide adenine dinucleotide phosphate - reduced <-> (R)-3-Hydroxyoctanoyl-[acyl-carrier protein] + Nicotinamide adenine dinucleotide phosphate | cytosol | 2.3.1.86 | CBJ00666_1 or CBJ02597_1 or CBJ04105_1 | -
3-hydroxyacyl-[acyl-carrier-protein] dehydratase (n-C8:0) | (R)-3-Hydroxyoctanoyl-[acyl-carrier protein] -> H2O + Trans-Oct-2-enoyl-[acyl-carrier protein] | cytosol | 4.2.1.59 | CBI99676_1 or CBJ00533_1 | -
Enoyl-[acyl-carrier-protein] reductase (NADH) (n-C8:0) | H+ + Nicotinamide adenine dinucleotide - reduced + Trans-Oct-2-enoyl-[acyl-carrier protein] -> Nicotinamide adenine dinucleotide + Octanoyl-ACP (n-C8:0ACP) | cytosol | 2.3.1.- | CBJ00895_1 | -
3-oxoacyl-[acyl-carrier-protein] synthase (n-C10:0) | H+ + Malonyl-[acyl-carrier protein] + Octanoyl-ACP (n-C8:0ACP) -> 3-Oxodecanoyl-[acyl-carrier protein] + Acyl carrier protein + CO2 | cytosol | 2.3.1.86 | CBJ00668_1 or CBJ01964_1 or CBJ02682_1 or CBJ02685_1 | -
3-oxoacyl-[acyl-carrier-protein] reductase (n-C10:0) | 3-Oxodecanoyl-[acyl-carrier protein] + H+ + Nicotinamide adenine dinucleotide phosphate - reduced <-> (R)-3-Hydroxydecanoyl-[acyl-carrier protein] + Nicotinamide adenine dinucleotide phosphate | cytosol | 2.3.1.86 | CBJ00666_1 or CBJ02597_1 or CBJ04105_1 | -
3-hydroxyacyl-[acyl-carrier-protein] dehydratase (n-C10:0) | (R)-3-Hydroxydecanoyl-[acyl-carrier protein] -> H2O + Trans-Dec-2-enoyl-[acyl-carrier protein] | cytosol | 4.2.1.59 | CBI99676_1 or CBJ00533_1 | -
Enoyl-[acyl-carrier-protein] reductase (NADH) (n-C10:0) | H+ + Nicotinamide adenine dinucleotide - reduced + Trans-Dec-2-enoyl-[acyl-carrier protein] -> Decanoyl-ACP (n-C10:0ACP) + Nicotinamide adenine dinucleotide | cytosol | 2.3.1.- | CBJ00895_1 | -
3-oxoacyl-[acyl-carrier-protein] synthase (n-C12:0) | Decanoyl-ACP (n-C10:0ACP) + H+ + Malonyl-[acyl-carrier protein] -> 3-Oxododecanoyl-[acyl-carrier protein] + Acyl carrier protein + CO2 | cytosol | 2.3.1.86 | CBJ00668_1 or CBJ01964_1 or CBJ02682_1 or CBJ02685_1 | -
3-oxoacyl-[acyl-carrier-protein] reductase (n-C12:0) | 3-Oxododecanoyl-[acyl-carrier protein] + H+ + Nicotinamide adenine dinucleotide phosphate - reduced <-> (R)-3-Hydroxydodecanoyl-[acyl-carrier protein] + Nicotinamide adenine dinucleotide phosphate | cytosol | 2.3.1.86 | CBJ00666_1 or CBJ02597_1 or CBJ04105_1 | -
3-hydroxyacyl-[acyl-carrier-protein] dehydratase (n-C12:0) | (R)-3-Hydroxydodecanoyl-[acyl-carrier protein] -> H2O + Trans-Dodec-2-enoyl-[acyl-carrier protein] | cytosol | 4.2.1.59 | CBI99676_1 or CBJ00533_1 | -
Enoyl-[acyl-carrier-protein] reductase (NADH) (n-C12:0) | H+ + Nicotinamide adenine dinucleotide - reduced + Trans-Dodec-2-enoyl-[acyl-carrier protein] -> Dodecanoyl-ACP (n-C12:0ACP) + Nicotinamide adenine dinucleotide | cytosol | 2.3.1.- | CBJ00895_1 | -
3-oxoacyl-[acyl-carrier-protein] synthase (n-C14:0) | Dodecanoyl-ACP (n-C12:0ACP) + H+ + Malonyl-[acyl-carrier protein] -> 3-Oxotetradecanoyl-[acyl-carrier protein] + Acyl carrier protein + CO2 | cytosol | 2.3.1.86 | CBJ00668_1 or CBJ01964_1 or CBJ02682_1 or CBJ02685_1 | -
3-oxoacyl-[acyl-carrier-protein] reductase (n-C14:0) | 3-Oxotetradecanoyl-[acyl-carrier protein] + H+ + Nicotinamide adenine dinucleotide phosphate - reduced <-> (R)-3-Hydroxytetradecanoyl-[acyl-carrier protein] + Nicotinamide adenine dinucleotide phosphate | cytosol | 2.3.1.86 | CBJ00666_1 or CBJ02597_1 or CBJ04105_1 | -
3-hydroxyacyl-[acyl-carrier-protein] dehydratase (n-C14:0) | (R)-3-Hydroxytetradecanoyl-[acyl-carrier protein] -> H2O + Trans-Tetradec-2-enoyl-[acyl-carrier protein] | cytosol | 4.2.1.59 | CBI99676_1 or CBJ00533_1 | -
Enoyl-[acyl-carrier-protein] reductase (NADH) (n-C14:0) | H+ + Nicotinamide adenine dinucleotide - reduced + Trans-Tetradec-2-enoyl-[acyl-carrier protein] -> Myristoyl-ACP (n-C14:0ACP) + Nicotinamide adenine dinucleotide | cytosol | 2.3.1.- | CBJ00895_1 | -
3-oxoacyl-[acyl-carrier-protein] synthase (n-C16:0) | H+ + Malonyl-[acyl-carrier protein] + Myristoyl-ACP (n-C14:0ACP) -> 3-Oxohexadecanoyl-[acyl-carrier protein] + Acyl carrier protein + CO2 | cytosol | 2.3.1.86 | CBJ00668_1 or CBJ01964_1 or CBJ02682_1 or CBJ02685_1 | -
3-oxoacyl-[acyl-carrier-protein] reductase (n-C16:0) | 3-Oxohexadecanoyl-[acyl-carrier protein] + H+ + Nicotinamide adenine dinucleotide phosphate - reduced <-> R-3-hydroxypalmitoyl-[acyl-carrier protein] + Nicotinamide adenine dinucleotide phosphate | cytosol | 2.3.1.86 | CBJ00666_1 or CBJ02597_1 or CBJ04105_1 | -
3-hydroxyacyl-[acyl-carrier-protein] dehydratase (n-C16:0) | R-3-hydroxypalmitoyl-[acyl-carrier protein] -> H2O + Trans-Hexadec-2-enoyl-[acyl-carrier protein] | cytosol | 4.2.1.59 | CBI99676_1 or CBJ00533_1 | -
Enoyl-[acyl-carrier-protein] reductase (NADH) (n-C16:0) | H+ + Nicotinamide adenine dinucleotide - reduced + Trans-Hexadec-2-enoyl-[acyl-carrier protein] -> Nicotinamide adenine dinucleotide + Palmitoyl-ACP (n-C16:0ACP) | cytosol | 1.3.1.9 | CBJ00895_1 | -
3-oxoacyl-[acyl-carrier-protein] synthase (n-C18:0) | H+ + Malonyl-[acyl-carrier protein] + Palmitoyl-ACP (n-C16:0ACP) -> 3-Oxooctadecanoyl-[acyl-carrier protein] + Acyl carrier protein + CO2 | cytosol | 2.3.1.41 | CBJ00668_1 or CBJ01964_1 or CBJ02682_1 or CBJ02685_1 | -
3-oxoacyl-[acyl-carrier-protein] reductase (n-C18:0) | 3-Oxooctadecanoyl-[acyl-carrier protein] + H+ + Nicotinamide adenine dinucleotide phosphate - reduced <-> (R)-3-Hydroxyoctadecanoyl-[acyl-carrier protein] + Nicotinamide adenine dinucleotide phosphate | cytosol | 1.1.1.100 | CBJ00666_1 or CBJ02597_1 or CBJ04105_1 | -
3-hydroxyacyl-[acyl-carrier-protein] dehydratase (n-C18:0) | (R)-3-Hydroxyoctadecanoyl-[acyl-carrier protein] -> H2O + Trans-octadec-2-enoyl-[acyl-carrier protein] | cytosol | 4.2.1.61 | CBI99676_1 or CBJ00533_1 | -
Enoyl-[acyl-carrier-protein] reductase (NADH) (n-C18:0) | H+ + Nicotinamide adenine dinucleotide - reduced + Trans-octadec-2-enoyl-[acyl-carrier protein] -> Nicotinamide adenine dinucleotide + Octadecanoyl-ACP (n-C18:0ACP) | cytosol | 1.3.1.9 | CBJ00895_1 | -
Enoyl-[acyl-carrier-protein] reductase (NADPH) (n-C18:0) | H+ + Nicotinamide adenine dinucleotide phosphate - reduced + Trans-octadec-2-enoyl-[acyl-carrier protein] -> Nicotinamide adenine dinucleotide phosphate + Octadecanoyl-ACP (n-C18:0ACP) | cytosol | 1.3.1.10 | CBJ00895_1 | -
Acyl-[acyl-carrier-protein] synthetase (n-C14:0) | Acyl carrier protein + ATP + Tetradecanoate (n-C14:0) -> AMP + Myristoyl-ACP (n-C14:0ACP) + Diphosphate | cytosol | 6.2.1.20 | CBJ02525_1 or (CBJ00667_1 and CBJ02525_1) | -
Fatty-acyl-ACP hydrolase | H2O + Myristoyl-ACP (n-C14:0ACP) -> Acyl carrier protein + H+ + Tetradecanoate (n-C14:0) | cytosol | 3.1.2.14 | CBI99962_1 | -
Acyl-[acyl-carrier-protein] synthetase  (n-C14:1) | Acyl carrier protein + ATP + Tetradecenoate (n-C14:1) -> AMP + Diphosphate + Cis-tetradec-7-enoyl-[acyl-carrier protein] (n-C14:1) | cytosol | 6.2.1.20 | CBJ02525_1 or (CBJ00667_1 and CBJ02525_1) | -
3-oxoacyl-[acyl-carrier-protein] synthase (n-C16:1) | H+ + Malonyl-[acyl-carrier protein] + Cis-tetradec-7-enoyl-[acyl-carrier protein] (n-C14:1) -> 3-oxo-cis-palm-9-eoyl-[acyl-carrier protein] + Acyl carrier protein + CO2 | cytosol | 2.3.1.41 | CBJ01964_1 or CBJ02682_1 or CBJ02685_1 | -
3-oxoacyl-[acyl-carrier-protein] reductase (n-C16:1) | 3-oxo-cis-palm-9-eoyl-[acyl-carrier protein] + H+ + Nicotinamide adenine dinucleotide phosphate - reduced -> (R)-3-hydroxy-cis-palm-9-eoyl-[acyl-carrier protein] + Nicotinamide adenine dinucleotide phosphate | cytosol | 1.1.1.100 | CBJ00666_1 or CBJ02597_1 or CBJ04105_1 | -
3-hydroxyacyl-[acyl-carrier-protein] dehydratase (n-C16:1) | (R)-3-hydroxy-cis-palm-9-eoyl-[acyl-carrier protein] -> H2O + Trans-3-cis-9-palmitoleoyl-[acyl-carrier protein] | cytosol | 4.2.1.61 | CBI99676_1 or CBJ00533_1 | -
Enoyl-[acyl-carrier-protein] reductase (NADH) (n-C16:1) | H+ + Nicotinamide adenine dinucleotide - reduced + Trans-3-cis-9-palmitoleoyl-[acyl-carrier protein] -> Cis-hexadec-9-enoyl-[acyl-carrier protein] (n-C16:1) + Nicotinamide adenine dinucleotide | cytosol | 1.3.1.9 | CBJ00895_1 | -
3-oxoacyl-[acyl-carrier-protein] synthase (n-C18:1) | H+ + Cis-hexadec-9-enoyl-[acyl-carrier protein] (n-C16:1) + Malonyl-[acyl-carrier protein] -> 3-oxo-cis-vacc-11-enoyl-[acyl-carrier protein] + Acyl carrier protein + CO2 | cytosol | 2.3.1.179 | CBJ00668_1 or CBJ02682_1 or CBJ02685_1 | -
3-oxoacyl-[acyl-carrier-protein] reductase (n-C18:1) | 3-oxo-cis-vacc-11-enoyl-[acyl-carrier protein] + H+ + Nicotinamide adenine dinucleotide phosphate - reduced -> (R)-3-hydroxy-cis-vacc-11-enoyl-[acyl-carrier protein] + Nicotinamide adenine dinucleotide phosphate | cytosol | 1.1.1.100 | CBJ00666_1 or CBJ02597_1 or CBJ04105_1 | -
3-hydroxyacyl-[acyl-carrier-protein] dehydratase (n-C18:1) | (R)-3-hydroxy-cis-vacc-11-enoyl-[acyl-carrier protein] -> H2O + Trans-3-cis-11-vacceoyl-[acyl-carrier protein] | cytosol | 4.2.1.61 | CBI99676_1 or CBJ00533_1 | -
Enoyl-[acyl-carrier-protein] reductase (NADH) (n-C18:1) | H+ + Nicotinamide adenine dinucleotide - reduced + Trans-3-cis-11-vacceoyl-[acyl-carrier protein] -> Nicotinamide adenine dinucleotide + Cis-octadec-11-enoyl-[acyl-carrier protein] (n-C18:1) | cytosol | 1.3.1.9 | CBJ00895_1 | -
Enoyl-[acyl-carrier-protein] reductase (NADPH) (n-C18:1) | H+ + Nicotinamide adenine dinucleotide phosphate - reduced + Trans-3-cis-11-vacceoyl-[acyl-carrier protein] -> Nicotinamide adenine dinucleotide phosphate + Cis-octadec-11-enoyl-[acyl-carrier protein] (n-C18:1) | cytosol | 1.3.1.10 | CBJ00895_1 | -
Acyl-[acyl-carrier-protein] synthetase  (n-C16:0) | Acyl carrier protein + ATP + Hexadecanoate (n-C16:0) -> AMP + Palmitoyl-ACP (n-C16:0ACP) + Diphosphate | cytosol | 6.2.1.20 | CBJ02525_1 or (CBJ00667_1 and CBJ02525_1) | -
Fatty-acyl-ACP hydrolase | H2O + Palmitoyl-ACP (n-C16:0ACP) -> Acyl carrier protein + H+ + Hexadecanoate (n-C16:0) | cytosol | 3.1.2.14 | CBI99962_1 | -
Acyl-[acyl-carrier-protein] synthetase  (n-C16:1) | Acyl carrier protein + ATP + Hexadecenoate (n-C16:1) -> AMP + Cis-hexadec-9-enoyl-[acyl-carrier protein] (n-C16:1) + Diphosphate | cytosol | - | CBJ02525_1 or (CBJ00667_1 and CBJ02525_1) | -
Fatty-acyl-ACP hydrolase | H2O + Cis-hexadec-9-enoyl-[acyl-carrier protein] (n-C16:1) -> Acyl carrier protein + H+ + Hexadecenoate (n-C16:1) | cytosol | 3.1.2.14 | CBI99962_1 | -
Acyl-[acyl-carrier-protein] synthetase  (n-C18:1) | Acyl carrier protein + ATP + Octadecenoate (n-C18:1) -> AMP + Cis-octadec-11-enoyl-[acyl-carrier protein] (n-C18:1) + Diphosphate | cytosol | - | CBJ02525_1 or (CBJ00667_1 and CBJ02525_1) | -
Acyl-[acyl-carrier-protein] synthetase  (n-C18:0) | Acyl carrier protein + ATP + Octadecanoate (n-C18:0) -> AMP + Octadecanoyl-ACP (n-C18:0ACP) + Diphosphate | cytosol | 6.2.1.20 | CBJ00667_1 and CBJ02525_1 | -
Acyl-[acyl-carrier-protein] synthetase  (n-C12:0) | Acyl carrier protein + ATP + Dodecanoate (n-C12:0) -> AMP + Dodecanoyl-ACP (n-C12:0ACP) + Diphosphate | cytosol | 6.2.1. | CBJ00667_1 and CBJ02525_1 | -
Fatty-acyl-ACP hydrolase | Dodecanoyl-ACP (n-C12:0ACP) + H2O -> Acyl carrier protein + Dodecanoate (n-C12:0) + H+ | cytosol | 3.1.2.21 | CBI99962_1 | -
Acyl-[acyl-carrier-protein] synthetase  (n-C10:0) | Acyl carrier protein + ATP + Decanoate (n-C10:0) -> AMP + Decanoyl-ACP (n-C10:0ACP) + Diphosphate | cytosol | 6.2.1.20 | CBJ00667_1 and CBJ02525_1 | -
Fatty-acyl-ACP hydrolase | Decanoyl-ACP (n-C10:0ACP) + H2O -> Acyl carrier protein + Decanoate (n-C10:0) + H+ | cytosol | 3.1.2.21 | CBI99962_1 | -
Acyl-[acyl-carrier-protein] synthetase  (n-C8:0) | Acyl carrier protein + ATP + Octanoate (n-C8:0) -> AMP + Octanoyl-ACP (n-C8:0ACP) + Diphosphate | cytosol | 6.2.1. | CBJ00667_1 and CBJ02525_1 | -
Fatty-acyl-ACP hydrolase | H2O + Octanoyl-ACP (n-C8:0ACP) -> Acyl carrier protein + H+ + Octanoate (n-C8:0) | cytosol | 3.1.2.21 | CBI99962_1 | -
Enoyl-[acyl-carrier-protein] reductase (NADPH) (n-C16:1) | H+ + Nicotinamide adenine dinucleotide phosphate - reduced + Trans-3-cis-9-palmitoleoyl-[acyl-carrier protein] -> Cis-hexadec-9-enoyl-[acyl-carrier protein] (n-C16:1) + Nicotinamide adenine dinucleotide phosphate | cytosol | 1.3.1.10 | CBJ00895_1 | -
Fatty-acyl-ACP hydrolase | H2O + Cis-tetradec-7-enoyl-[acyl-carrier protein] (n-C14:1) -> Acyl carrier protein + H+ + Tetradecenoate (n-C14:1) | cytosol | 3.1.2.14 | CBI99962_1 | -
Enoyl-[acyl-carrier-protein] reductase (NADPH) (n-C16:0) | H+ + Nicotinamide adenine dinucleotide phosphate - reduced + Trans-Hexadec-2-enoyl-[acyl-carrier protein] -> Nicotinamide adenine dinucleotide phosphate + Palmitoyl-ACP (n-C16:0ACP) | cytosol | 1.3.1.10 | CBJ00895_1 | -
Enoyl-[acyl-carrier-protein] reductase (NADPH) (n-C14:0) | H+ + Nicotinamide adenine dinucleotide phosphate - reduced + Trans-Tetradec-2-enoyl-[acyl-carrier protein] -> Myristoyl-ACP (n-C14:0ACP) + Nicotinamide adenine dinucleotide phosphate | cytosol | 2.3.1.86 | CBJ00895_1 | -
Enoyl-[acyl-carrier-protein] reductase (NADPH) (n-C12:0) | H+ + Nicotinamide adenine dinucleotide phosphate - reduced + Trans-Dodec-2-enoyl-[acyl-carrier protein] -> Dodecanoyl-ACP (n-C12:0ACP) + Nicotinamide adenine dinucleotide phosphate | cytosol | 2.3.1.86 | CBJ00895_1 | -
Enoyl-[acyl-carrier-protein] reductase (NADPH) (n-C10:0) | H+ + Nicotinamide adenine dinucleotide phosphate - reduced + Trans-Dec-2-enoyl-[acyl-carrier protein] -> Decanoyl-ACP (n-C10:0ACP) + Nicotinamide adenine dinucleotide phosphate | cytosol | 2.3.1.86 | CBJ00895_1 | -
Trans-2-decenoyl-ACP isomerase | Trans-Dec-2-enoyl-[acyl-carrier protein] <-> Cis-dec-3-enoyl-[acyl-carrier protein] (n-C10:1) | cytosol | - | CBJ00533_1 | -
3-oxoacyl-[acyl-carrier-protein] synthase (n-C12:1) | Cis-dec-3-enoyl-[acyl-carrier protein] (n-C10:1) + H+ + Malonyl-[acyl-carrier protein] -> 3-oxo-cis-dodec-5-enoyl-[acyl-carrier protein] + Acyl carrier protein + CO2 | cytosol | 2.3.1.41 | CBJ01964_1 or CBJ02682_1 or CBJ02685_1 | -
3-oxoacyl-[acyl-carrier-protein] reductase (n-C12:1) | 3-oxo-cis-dodec-5-enoyl-[acyl-carrier protein] + H+ + Nicotinamide adenine dinucleotide phosphate - reduced -> (R)-3-hydroxy-cis-dodec-5-enoyl-[acyl-carrier protein] + Nicotinamide adenine dinucleotide phosphate | cytosol | 1.1.1.100 | CBJ00666_1 or CBJ02597_1 or CBJ04105_1 | -
3-hydroxyacyl-[acyl-carrier-protein] dehydratase (n-C12:1) | (R)-3-hydroxy-cis-dodec-5-enoyl-[acyl-carrier protein] -> H2O + Trans-3-cis-5-dodecenoyl-[acyl-carrier protein] | cytosol | 4.2.1.61 | CBI99676_1 or CBJ00533_1 | -
Enoyl-[acyl-carrier-protein] reductase (NADH) (n-C12:1) | H+ + Nicotinamide adenine dinucleotide - reduced + Trans-3-cis-5-dodecenoyl-[acyl-carrier protein] -> Cis-dodec-5-enoyl-[acyl-carrier protein] (n-C12:1) + Nicotinamide adenine dinucleotide | cytosol | 1.3.1.9 | CBJ00895_1 | -
3-oxoacyl-[acyl-carrier-protein] synthase (n-C14:1) | Cis-dodec-5-enoyl-[acyl-carrier protein] (n-C12:1) + H+ + Malonyl-[acyl-carrier protein] -> 3-oxo-cis-myristol-7-eoyl-[acyl-carrier protein] + Acyl carrier protein + CO2 | cytosol | 2.3.1.41 | CBJ01964_1 or CBJ02682_1 or CBJ02685_1 | -
3-oxoacyl-[acyl-carrier-protein] reductase (n-C14:1) | 3-oxo-cis-myristol-7-eoyl-[acyl-carrier protein] + H+ + Nicotinamide adenine dinucleotide phosphate - reduced -> (R)-3-hydroxy-cis-myristol-7-eoyl-[acyl-carrier protein] + Nicotinamide adenine dinucleotide phosphate | cytosol | 1.1.1.100 | CBJ00666_1 or CBJ02597_1 or CBJ04105_1 | -
3-hydroxyacyl-[acyl-carrier-protein] dehydratase (n-C14:1) | (R)-3-hydroxy-cis-myristol-7-eoyl-[acyl-carrier protein] -> H2O + Trans-3-cis-7-myristoleoyl-[acyl-carrier protein] | cytosol | 4.2.1.61 | CBI99676_1 or CBJ00533_1 | -
Enoyl-[acyl-carrier-protein] reductase (NADH) (n-C14:1) | H+ + Nicotinamide adenine dinucleotide - reduced + Trans-3-cis-7-myristoleoyl-[acyl-carrier protein] -> Nicotinamide adenine dinucleotide + Cis-tetradec-7-enoyl-[acyl-carrier protein] (n-C14:1) | cytosol | 1.3.1.9 | CBJ00895_1 | -
Enoyl-[acyl-carrier-protein] reductase (NADPH) (n-C14:1) | H+ + Nicotinamide adenine dinucleotide phosphate - reduced + Trans-3-cis-7-myristoleoyl-[acyl-carrier protein] -> Nicotinamide adenine dinucleotide phosphate + Cis-tetradec-7-enoyl-[acyl-carrier protein] (n-C14:1) | cytosol | 1.3.1.10 | CBJ00895_1 | -
Enoyl-[acyl-carrier-protein] reductase (NADPH) (n-C12:1) | H+ + Nicotinamide adenine dinucleotide phosphate - reduced + Trans-3-cis-5-dodecenoyl-[acyl-carrier protein] -> Cis-dodec-5-enoyl-[acyl-carrier protein] (n-C12:1) + Nicotinamide adenine dinucleotide phosphate | cytosol | 1.3.1.10 | CBJ00895_1 | -
Enoyl-[acyl-carrier-protein] reductase (NADPH) (n-C8:0) | H+ + Nicotinamide adenine dinucleotide phosphate - reduced + Trans-Oct-2-enoyl-[acyl-carrier protein] -> Nicotinamide adenine dinucleotide phosphate + Octanoyl-ACP (n-C8:0ACP) | cytosol | 2.3.1.86 | CBJ00895_1 | -
Enoyl-[acyl-carrier-protein] reductase (NADPH) (n-C6:0) | H+ + Nicotinamide adenine dinucleotide phosphate - reduced + Trans-Hex-2-enoyl-[acyl-carrier protein] -> Hexanoyl-ACP (n-C6:0ACP) + Nicotinamide adenine dinucleotide phosphate | cytosol | 2.3.1.86 | CBJ00895_1 | -
Enoyl-[acyl-carrier-protein] reductase (NADPH) (n-C4:0) | But-2-enoyl-[acyl-carrier protein] + H+ + Nicotinamide adenine dinucleotide phosphate - reduced -> Butyryl-ACP (n-C4:0ACP) + Nicotinamide adenine dinucleotide phosphate | cytosol | 2.3.1.86 | CBJ00895_1 | -
D-alanine-D-alanine ligase (reversible) | 2 D-Alanine + ATP <-> ADP + D-Alanyl-D-alanine + H+ + Phosphate | cytosol | 6.3.2.4 | CBI99591_1 or CBI99939_1 | -
UDP-N-acetylmuramoyl-L-alanyl-D-glutamyl-meso-2,6-diaminopimeloyl-D-alanyl-D-alanine synthetase | D-Alanyl-D-alanine + ATP + UDP-N-acetylmuramoyl-L-alanyl-D-gamma-glutamyl-meso-2,6-diaminopimelate -> ADP + H+ + Phosphate + UDP-N-acetylmuramoyl-L-alanyl-D-glutamyl-meso-2,6-diaminopimeloyl-D-alanyl-D-alanine | cytosol | 6.3.2.10 | CBI99585_1 | -
Phospho-N-acetylmuramoyl-pentapeptide-transferase (meso-2,6-diaminopimelate) | Undecaprenyl phosphate + UDP-N-acetylmuramoyl-L-alanyl-D-glutamyl-meso-2,6-diaminopimeloyl-D-alanyl-D-alanine -> Undecaprenyl-diphospho-N-acetylmuramoyl-L-alanyl-D-glutamyl-meso-2,6-diaminopimeloyl-D-alanyl-D-alanine + UMP | cytosol | 2.7.8.13 | CBI99586_1 | -
UDP-N-acetylglucosamine-N-acetylmuramyl-(pentapeptide)pyrophosphoryl-undecaprenol N-acetylglucosamine transferase | UDP-N-acetyl-D-glucosamine + Undecaprenyl-diphospho-N-acetylmuramoyl-L-alanyl-D-glutamyl-meso-2,6-diaminopimeloyl-D-alanyl-D-alanine -> H+ + Undecaprenyl-diphospho-N-acetylmuramoyl-(N-acetylglucosamine)-L-ala-D-glu-meso-2,6-diaminopimeloyl-D-ala-D-ala + UDP | cytosol | 2.4.1.227 | CBI99589_1 | -
PBP substrate translocator | Undecaprenyl-diphospho-N-acetylmuramoyl-(N-acetylglucosamine)-L-ala-D-glu-meso-2,6-diaminopimeloyl-D-ala-D-ala [cytosol] <-> Undecaprenyl-diphospho-N-acetylmuramoyl-(N-acetylglucosamine)-L-ala-D-glu-meso-2,6-diaminopimeloyl-D-ala-D-ala [extracellular space] | several | - | - | -
Ethanolamine ammonia-lyase | Ethanolamine -> Acetaldehyde + Ammonium | cytosol | 4.3.1.7 | CBJ02057_1 and CBJ02058_1 | -
Fatty-acid-CoA ligase (decanoate transport via vectoral Co-A coupling) | ATP [cytosol] + Coenzyme A [cytosol] + Decanoate (n-C10:0) [periplasm] + H+ [periplasm] -> AMP [cytosol] + Decanoyl-CoA (n-C10:0CoA) [cytosol] + H+ [cytosol] + Diphosphate [cytosol] | several | - | CBJ01238_1 or CBJ01341_1 | -
Fatty-acid-CoA thioesterase (decanoate) | Decanoyl-CoA (n-C10:0CoA) + H2O -> Coenzyme A + Decanoate (n-C10:0) + H+ | cytosol | 3.1.2.2 | CBJ00009_1 | -
Fatty-acid-CoA ligase (dodecanoate transport via vectoral Co-A coupling) | ATP [cytosol] + Coenzyme A [cytosol] + Dodecanoate (n-C12:0) [periplasm] + H+ [periplasm] -> AMP [cytosol] + Dodecanoyl-CoA (n-C12:0CoA) [cytosol] + H+ [cytosol] + Diphosphate [cytosol] | several | - | CBJ01238_1 or CBJ01341_1 | -
Fatty-acid-CoA thioesterase (dodecanoate) | Dodecanoyl-CoA (n-C12:0CoA) + H2O -> Coenzyme A + Dodecanoate (n-C12:0) + H+ | cytosol | 3.1.2.2 | CBJ00009_1 | -
Fatty-acid-CoA ligase (tetradecanoate transport via vectoral Co-A coupling) | ATP [cytosol] + Coenzyme A [cytosol] + H+ [periplasm] + Tetradecanoate (n-C14:0) [periplasm] -> AMP [cytosol] + H+ [cytosol] + Diphosphate [cytosol] + Tetradecanoyl-CoA (n-C14:0CoA) [cytosol] | several | - | CBJ01238_1 or CBJ01341_1 | -
Fatty-acid-CoA thioesterase (tetradecanoate) | H2O + Tetradecanoyl-CoA (n-C14:0CoA) -> Coenzyme A + H+ + Tetradecanoate (n-C14:0) | cytosol | 3.1.2.2 | CBJ00009_1 or CBJ00858_1 | -
Fatty-acid-CoA ligase (tetradecenoate transport via vectoral Co-A coupling) | ATP [cytosol] + Coenzyme A [cytosol] + H+ [periplasm] + Tetradecenoate (n-C14:1) [periplasm] -> AMP [cytosol] + H+ [cytosol] + Diphosphate [cytosol] + Tetradecenoyl-CoA (n-C14:1CoA) [cytosol] | several | - | CBJ01238_1 or CBJ01341_1 | -
Fatty-acid-CoA thioesterase (tetradecenoate) | H2O + Tetradecenoyl-CoA (n-C14:1CoA) -> Coenzyme A + H+ + Tetradecenoate (n-C14:1) | cytosol | - | CBJ00009_1 | -
Fatty-acid-CoA ligase (hexadecanoate transport via vectoral Co-A coupling) | ATP [cytosol] + Coenzyme A [cytosol] + H+ [periplasm] + Hexadecanoate (n-C16:0) [periplasm] -> AMP [cytosol] + H+ [cytosol] + Palmitoyl-CoA (n-C16:0CoA) [cytosol] + Diphosphate [cytosol] | several | - | CBJ01238_1 or CBJ01341_1 | -
Fatty-acid-CoA thioesterase (hexadecanoate) | H2O + Palmitoyl-CoA (n-C16:0CoA) -> Coenzyme A + H+ + Hexadecanoate (n-C16:0) | cytosol | 3.1.2.22 | CBJ00009_1 or CBJ00858_1 | -
Fatty-acid-CoA ligase (hexadecenoate transport via vectoral Co-A coupling) | ATP [cytosol] + Coenzyme A [cytosol] + H+ [periplasm] + Hexadecenoate (n-C16:1) [periplasm] -> AMP [cytosol] + H+ [cytosol] + Hexadecenoyl-CoA (n-C16:1CoA) [cytosol] + Diphosphate [cytosol] | several | - | CBJ01238_1 or CBJ01341_1 | -
Fatty-acid-CoA thioesterase (hexadecenoate) | H2O + Hexadecenoyl-CoA (n-C16:1CoA) -> Coenzyme A + H+ + Hexadecenoate (n-C16:1) | cytosol | - | CBJ00009_1 or CBJ00858_1 | -
Fatty-acid-CoA ligase (octadecanoate transport via vectoral Co-A coupling) | ATP [cytosol] + Coenzyme A [cytosol] + H+ [periplasm] + Octadecanoate (n-C18:0) [periplasm] -> AMP [cytosol] + H+ [cytosol] + Diphosphate [cytosol] + Stearoyl-CoA (n-C18:0CoA) [cytosol] | several | - | CBJ01238_1 or CBJ01341_1 | -
Fatty-acid-CoA thioesterase (octadecanoate) | H2O + Stearoyl-CoA (n-C18:0CoA) -> Coenzyme A + H+ + Octadecanoate (n-C18:0) | cytosol | 3.1.2.2 | CBJ00009_1 | -
Fatty-acid-CoA ligase (octadecenoate transport via vectoral Co-A coupling) | ATP [cytosol] + Coenzyme A [cytosol] + H+ [periplasm] + Octadecenoate (n-C18:1) [periplasm] -> AMP [cytosol] + H+ [cytosol] + Octadecenoyl-CoA (n-C18:1CoA) [cytosol] + Diphosphate [cytosol] | several | - | CBJ01238_1 or CBJ01341_1 | -
Fatty-acid-CoA thioesterase (octadecenoate) | H2O + Octadecenoyl-CoA (n-C18:1CoA) -> Coenzyme A + H+ + Octadecenoate (n-C18:1) | cytosol | - | CBJ00009_1 | -
Fatty-acid-CoA ligase (hexanoate transport via vectoral Co-A coupling) | ATP [cytosol] + Coenzyme A [cytosol] + H+ [periplasm] + Hexanoate (n-C6:0) [periplasm] -> AMP [cytosol] + H+ [cytosol] + Hexanoyl-CoA (n-C6:0CoA) [cytosol] + Diphosphate [cytosol] | several | - | CBJ01238_1 or CBJ01341_1 | -
Fatty-acid-CoA thioesterase (hexanoate) | H2O + Hexanoyl-CoA (n-C6:0CoA) -> Coenzyme A + H+ + Hexanoate (n-C6:0) | cytosol | - | CBJ00009_1 | -
Fatty-acid-CoA ligase (octanoate transport via vectoral Co-A coupling) | ATP [cytosol] + Coenzyme A [cytosol] + H+ [periplasm] + Octanoate (n-C8:0) [periplasm] -> AMP [cytosol] + H+ [cytosol] + Octanoyl-CoA (n-C8:0CoA) [cytosol] + Diphosphate [cytosol] | several | - | CBJ01238_1 or CBJ01341_1 | -
Fatty-acid-CoA thioesterase (octanoate) | H2O + Octanoyl-CoA (n-C8:0CoA) -> Coenzyme A + H+ + Octanoate (n-C8:0) | cytosol | - | CBJ00009_1 | -
Glucosamine-1-phosphate N-acetyltransferase | Acetyl-CoA + D-Glucosamine 1-phosphate -> N-Acetyl-D-glucosamine 1-phosphate + Coenzyme A + H+ | cytosol | 2.3.1.157 | CBI99920_1 or CBJ03525_1 | -
UDP-N-acetylglucosamine diphosphorylase | N-Acetyl-D-glucosamine 1-phosphate + H+ + UTP -> Diphosphate + UDP-N-acetyl-D-glucosamine | cytosol | 2.7.7.23 | CBI99920_1 or CBJ03525_1 | -
UDP-N-acetylglucosamine:undecaprenylphosphate N-acetylglucosamine -1-phosphate transferase | UDP-N-acetyl-D-glucosamine + Undecaprenyl phosphate -> UMP + Undecaprenyl diphospho N-acetyl-glucosamine | cytosol | - | CBJ03570_1 | -
UDP-N-acetyl-D-mannosaminuronic acid transferase | UDP-N-acetyl-D-mannosaminouronate + Undecaprenyl diphospho N-acetyl-glucosamine -> H+ + UDP + Undecaprenyl-diphospho-N-acetylglucosamine-N-acetylmannosaminuronate | cytosol | 2.4.1.180 | CBJ03581_1 | -
DTDP-N-4-acetamido-4,6-dideoxy-D-galactose transferase | DTDP-4-acetamido-4,6-dideoxy-D-galactose + Undecaprenyl-diphospho-N-acetylglucosamine-N-acetylmannosaminuronate -> DTDP + H+ + Undecaprenyl-diphospho N-acetylglucosamine-N-acetylmannosaminuronate-N-acetamido-4,6-dideoxy-D-galactose | cytosol | 2.4.1.325 | CBJ03579_1 or CBJ03580_1 | -
UDP-N-acetylglucosamine 2-epimerase | UDP-N-acetyl-D-glucosamine <-> UDP-N-acetyl-D-mannosamine | cytosol | 5.1.3.14 | CBJ03572_1 | -
UDP-N-acetyl-D-mannosamine oxidoreductase | H2O + 2 Nicotinamide adenine dinucleotide + UDP-N-acetyl-D-mannosamine -> 3 H+ + 2 Nicotinamide adenine dinucleotide - reduced + UDP-N-acetyl-D-mannosaminouronate | cytosol | 1.1.1.336 | CBJ03573_1 | -
UDP-N-acetylglucosamine 1-carboxyvinyltransferase | Phosphoenolpyruvate + UDP-N-acetyl-D-glucosamine -> Phosphate + UDP-N-acetyl-3-O-(1-carboxyvinyl)-D-glucosamine | cytosol | 2.5.1.7 | CBJ02955_1 | -
UDP-N-acetylenolpyruvoylglucosamine reductase | H+ + Nicotinamide adenine dinucleotide phosphate - reduced + UDP-N-acetyl-3-O-(1-carboxyvinyl)-D-glucosamine -> Nicotinamide adenine dinucleotide phosphate + UDP-N-acetylmuramate | cytosol | 1.3.1.98 | CBJ03741_1 | -
UDP-N-acetylmuramoyl-L-alanine synthetase | L-Alanine + ATP + UDP-N-acetylmuramate -> ADP + H+ + Phosphate + UDP-N-acetylmuramoyl-L-alanine | cytosol | 6.3.2.8 | CBI99590_1 | -
UDP-N-acetylmuramoyl-L-alanyl-D-glutamate synthetase | ATP + D-Glutamate + UDP-N-acetylmuramoyl-L-alanine -> ADP + H+ + Phosphate + UDP-N-acetylmuramoyl-L-alanyl-D-glutamate | cytosol | 6.3.2.9 | CBI99587_1 | -
UDP-N-acetylmuramoyl-L-alanyl-D-glutamyl-meso-2,6-diaminopimelate synthetase | Meso-2,6-Diaminoheptanedioate + ATP + UDP-N-acetylmuramoyl-L-alanyl-D-glutamate -> ADP + H+ + Phosphate + UDP-N-acetylmuramoyl-L-alanyl-D-gamma-glutamyl-meso-2,6-diaminopimelate | cytosol | 6.3.2.13 | CBI99584_1 | -
Glucose-1-phosphate thymidylyltransferase | DTTP + D-Glucose 1-phosphate + H+ -> DTDPglucose + Diphosphate | cytosol | 2.7.7.24 | CBJ03575_1 | -
DTDPglucose 4,6-dehydratase | DTDPglucose -> DTDP-4-dehydro-6-deoxy-D-glucose + H2O | cytosol | 4.2.1.46 | CBJ01662_1 or CBJ02751_1 or CBJ03574_1 | -
DTDP-4-amino-4,6-dideoxy-D-glucose transaminase | DTDP-4-dehydro-6-deoxy-D-glucose + L-Glutamate -> 2-Oxoglutarate + DTDP-4-amino-4,6-dideoxy-D-galactose | cytosol | 2.6.1.59 | CBJ03577_1 | -
DTDP-4-amino-4,6-dideoxy-D-glucose acetyltransferase | Acetyl-CoA + DTDP-4-amino-4,6-dideoxy-D-galactose -> Coenzyme A + DTDP-4-acetamido-4,6-dideoxy-D-galactose + H+ | cytosol | 2.3.1.210 | CBJ03576_1 | -
DTDP-4-dehydrorhamnose 3,5-epimerase | DTDP-4-dehydro-6-deoxy-D-glucose -> DTDP-4-dehydro-6-deoxy-L-mannose | cytosol | 5.1.3.13 | - | -
DTDP-4-dehydrorhamnose reductase | DTDP-4-dehydro-6-deoxy-L-mannose + H+ + Nicotinamide adenine dinucleotide phosphate - reduced -> DTDP-L-rhamnose + Nicotinamide adenine dinucleotide phosphate | cytosol | 1.1.1.133 | - | -
UTP-glucose-1-phosphate uridylyltransferase (irreversible) | D-Glucose 1-phosphate + H+ + UTP -> Diphosphate + UDPglucose | cytosol | 2.7.7.9 | CBJ00842_1 or CBJ01688_1 | -
UDPglucose 6-dehydrogenase | H2O + 2 Nicotinamide adenine dinucleotide + UDPglucose -> 3 H+ + 2 Nicotinamide adenine dinucleotide - reduced + UDP-D-glucuronate | cytosol | 1.1.1.22 | CBJ01675_1 | -
Glutamine-fructose-6-phosphate transaminase | D-Fructose 6-phosphate + L-Glutamine -> D-Glucosamine 6-phosphate + L-Glutamate | cytosol | 2.6.1.16 | CBJ03524_1 | -
Phosphoglucosamine mutase | D-Glucosamine 1-phosphate <-> D-Glucosamine 6-phosphate | cytosol | 5.4.2.10 | CBJ02942_1 | -
Glutamate racemase | D-Glutamate <-> L-Glutamate | cytosol | 5.1.1.3 | CBJ03740_1 | -
Myo-inositol 1-phosphatase | H2O + 1D-myo-Inositol 1-phosphate -> Myo-Inositol + Phosphate | cytosol | 3.1.3.25 | CBJ02196_1 | -
Phospholipase A (phosphatidylglycerol) | H2O + 0.02 Phosphatidylglycerol (Ecoli) -> H+ + 0.36 Hexadecanoate (n-C16:0) + 0.07 Hexadecenoate (n-C16:1) + 0.5 Octadecenoate (n-C18:1) + 0.02 Tetradecanoate (n-C14:0) + 0.05 Tetradecenoate (n-C14:1) + 0.02 Acyl-glycerophosphoglycerol (E.coli) | cytosol | - | CBJ03603_1 | -
Lysophospholipase L (acyl-glycerophosphoglycerol) | H2O + 0.02 Acyl-glycerophosphoglycerol (E.coli) -> Glycerophosphoglycerol + H+ + 0.36 Hexadecanoate (n-C16:0) + 0.07 Hexadecenoate (n-C16:1) + 0.5 Octadecenoate (n-C18:1) + 0.02 Tetradecanoate (n-C14:0) + 0.05 Tetradecenoate (n-C14:1) | cytosol | - | CBJ03607_1 | -
Phosphlipase A (phosphatidylethanolamine) | H2O + 0.02 Phosphatidylethanolamine (ecoli) -> H+ + 0.36 Hexadecanoate (n-C16:0) + 0.07 Hexadecenoate (n-C16:1) + 0.5 Octadecenoate (n-C18:1) + 0.02 Tetradecanoate (n-C14:0) + 0.05 Tetradecenoate (n-C14:1) + 0.02 Acyl-glycerophosphoethanolamine (E.coli) | cytosol | - | CBJ03603_1 | -
Lysophospholipase L (acyl-glycerophosphoethanolamine) | H2O + 0.02 Acyl-glycerophosphoethanolamine (E.coli) -> Sn-Glycero-3-phosphoethanolamine + H+ + 0.36 Hexadecanoate (n-C16:0) + 0.07 Hexadecenoate (n-C16:1) + 0.5 Octadecenoate (n-C18:1) + 0.02 Tetradecanoate (n-C14:0) + 0.05 Tetradecenoate (n-C14:1) | cytosol | - | CBJ03607_1 | -
Undecaprenyl-diphosphatase | H2O + Undecaprenyl diphosphate -> H+ + Phosphate + Undecaprenyl phosphate | cytosol | - | CBJ00417_1 or CBJ00885_1 or CBJ02828_1 | -
Undecaprenyl phosphate 4-amino-4-deoxy L-arabinose synthase | Undecaprenyl phosphate + Uridine 5''-diphospho-{beta}-4-deoxy-4-amino-L-arabinose -> Undecaprenyl phosphate-4-amino-4-deoxy-L-arabinose + UDP | cytosol | - | CBI99924_1 or CBJ01892_1 | -
Undecaprenyl-diphosphatase (periplasm) | H2O + Undecaprenyl diphosphate -> H+ + Phosphate + Undecaprenyl phosphate | periplasm | - | CBJ00417_1 or CBJ00885_1 or CBJ02828_1 | -
GDP-mannose mannosyl hydrolase | GDP-D-mannose + H2O -> GDP + H+ + D-Mannose | cytosol | - | CBJ01697_1 | -
GDP-mannose phyrophosphatase | GDP-D-mannose + H2O -> GMP + 2 H+ + D-Mannose 1-phosphate | cytosol | 3.6.1.21 | CBJ02075_1 | -
Mannose-1-phosphate guanylyltransferase (GDP) | GDP + H+ + D-Mannose 1-phosphate -> GDP-D-mannose + Phosphate | cytosol | 2.7.7.22 | CBJ01695_1 | -

Genes: CBI99676_1, CBJ00533_1, CBJ00666_1, CBJ02597_1, CBJ04105_1, CBJ00668_1, CBJ01964_1, CBJ02682_1, CBJ02685_1, CBJ02525_1, CBJ00667_1, CBJ03579_1, CBJ03580_1, CBJ03570_1, CBJ03581_1, CBI99591_1, CBI99939_1, CBJ00895_1, CBJ02057_1, CBJ02058_1, CBI99962_1, CBJ00009_1, CBJ00858_1, CBJ01238_1, CBJ01341_1, CBI99920_1, CBJ03525_1, CBJ03575_1, CBJ00842_1, CBJ01688_1, CBJ01697_1, CBJ02075_1, CBJ03524_1, CBJ03740_1, CBJ03607_1, CBJ01695_1, CBJ02196_1, CBI99586_1, CBJ02942_1, CBJ03603_1, CBJ03576_1, CBJ03577_1, CBJ01662_1, CBJ02751_1, CBJ03574_1, CBI99584_1, CBJ03573_1, CBJ03572_1, CBJ02955_1, CBI99589_1, CBI99587_1, CBI99590_1, CBJ03741_1, CBJ00417_1, CBJ00885_1, CBJ02828_1, CBJ01675_1, CBI99585_1, CBI99924_1, CBJ01892_1